Pathway: Degradation of aromatic compounds - Kosakonia radicincitans
KEGG pathway krd01220
Organism: Kosakonia radicincitans (Prokaryotes > Bacteria > Enterobacteria > Kosakonia)
Projected from a reference pathway through KEGG orthologs, so not all of it need apply to this organism.
Class: Pathway map

Microorganisms are known to be capable of degrading diverse chemical substances including man-made chemicals in the environment that are mostly aromatic compounds. This diagram illustrates combination patterns of reaction modules for biodegradation of aromatic compounds, consisting of three main types of ring dihydroxylation modules, followed by meta- or ortho-cleavage modules, together with an optional preprocessing module for converting methyl group to carboxyl group on the aromatic ring.

## Reactions
* 2-Hydroxymuconate <=> gamma-Oxalocrotonate (R03966, EC 5.3.2.6). Catalysed by 4-oxalocrotonate tautomerase: A3780_11360, A3780_19030.
* Acetaldehyde => Acetyl-CoA. Acetaldehyde + CoA + NAD+ <=> Acetyl-CoA + NADH + H+ (R00228, EC 1.2.1.10). Catalysed by acetaldehyde dehydrogenase / alcohol dehydrogenase: A3780_12375.
* 2-Hydroxy-5-methyl-cis,cis-muconate <=> 2-Oxo-5-methyl-cis-muconate (R05389, EC 5.3.2.6). Catalysed by 4-oxalocrotonate tautomerase: A3780_11360, A3780_19030.
* Phenol => 4-Hydroxybenzoate. 4-Hydroxybenzoate <=> Phenol + CO2 (R01238, EC 4.1.1.61). Catalysed by vanillate/4-hydroxybenzoate decarboxylase subunit C: A3780_19245; flavin prenyltransferase: A3780_16045, A3780_19250, A3780_19865; vanillate/4-hydroxybenzoate decarboxylase subunit D: A3780_19240.
* 1-Hydroxymethylnaphthalene => 1-Naphthaldehyde. 1-Hydroxymethylnaphthalene + NAD+ <=> 1-Naphthaldehyde + NADH + H+ (R06917, EC 1.1.1.1). Catalysed by S-(hydroxymethyl)glutathione dehydrogenase / alcohol dehydrogenase: A3780_11865; acetaldehyde dehydrogenase / alcohol dehydrogenase: A3780_12375; alcohol dehydrogenase, propanol-preferring: adhP (A3780_11200), A3780_13105; alcohol dehydrogenase: A3780_25090.
* (2-Naphthyl)methanol => 2-Naphthaldehyde. (2-Naphthyl)methanol + NAD+ <=> 2-Naphthaldehyde + NADH + H+ (R06927, EC 1.1.1.1). Catalysed by S-(hydroxymethyl)glutathione dehydrogenase / alcohol dehydrogenase: A3780_11865; acetaldehyde dehydrogenase / alcohol dehydrogenase: A3780_12375; alcohol dehydrogenase, propanol-preferring: adhP, A3780_13105; alcohol dehydrogenase: A3780_25090.
